ecModel_batch (SysBioChalmers/EnzymeConstrained_humanModels): Arginine and proline metabolism (part 1 of 2)
Organism: Homo sapiens
326 reactions and 63 genes.

1. HMR_4191, EC 4.1.1.19
   arginine + H+ => agmatine + CO2  (mitochondria)
   Genes: AZIN2

2. (No1)
   agmatine [mitochondria] + H2O [mitochondria] + 9.2593e-05 prot_Q9BSE5 [extracellular] => putrescine [mitochondria] + urea [mitochondria]
   Genes: AGMAT

3. HMR_8431
   creatine-phosphate => creatinine + Pi  (cytosol)

4. 2, 3-Diketo-5-Methylthio-1-Phosphopentane Degradation Reaction
   2,3-diketo-5-methylthiopentyl-1-phosphate + H2O + O2 => 4-methylthio-2-oxobutanoic acid + formate + 2 H+ + Pi  (cytosol)

5. HMR_8607
   4-methylthio-2-oxobutanoic acid + glutamine + 2 H+ => glutamate + methionine  (cytosol)

6. (arm)
   CO2 + H2O => pmet_HMR_3956  (mitochondria)
   Genes: CA5B or CA5A

7. (No1)
   pmet_HMR_3956 [mitochondria] + 6.6138e-11 prot_Q9Y2D0 [extracellular] => H+ [mitochondria] + HCO3- [mitochondria]
   Genes: CA5B

8. (No2)
   pmet_HMR_3956 [mitochondria] + 6.6138e-11 prot_P35218 [extracellular] => H+ [mitochondria] + HCO3- [mitochondria]
   Genes: CA5A

9. (No1)
   H+ [cytosol] + SAM [cytosol] + 1.0265e-06 prot_P17707 [extracellular] => CO2 [cytosol] + S-adenosylmethioninamine [cytosol]
   Genes: AMD1

10. (No1)
   putrescine [cytosol] + S-adenosylmethioninamine [cytosol] + 0.0001462 prot_P19623 [extracellular] => 5-methylthioadenosine [cytosol] + H+ [cytosol] + spermidine [cytosol]
   Genes: SRM

11. (No1)
   5-methylthioadenosine [cytosol] + Pi [cytosol] + 4.7081e-05 prot_Q13126 [extracellular] => adenine [cytosol] + methylthioribose-1p [cytosol]
   Genes: MTAP

12. (reversible)
   acetyl-CoA + spermidine => CoA + H+ + N8-acetylspermidine  (cytosol)

13. HMR_6940
   CoA + H+ + N8-acetylspermidine => acetyl-CoA + spermidine  (cytosol)

14. (reversible)
   acetyl-CoA + N1-acetylspermine => CoA + H+ + N1,N12-diacetylspermine  (cytosol)

15. HMR_6956
   CoA + H+ + N1,N12-diacetylspermine => acetyl-CoA + N1-acetylspermine  (cytosol)

16. (reversible)
   acetyl-CoA + N1-acetylspermidine => CoA + H+ + N1,N8-diacetylspermidine  (cytosol)

17. HMR_6960
   CoA + H+ + N1,N8-diacetylspermidine => acetyl-CoA + N1-acetylspermidine  (cytosol)

18. (arm)
   acetyl-CoA + putrescine => pmet_HMR_8603  (cytosol)
   Genes: SAT1 or SAT2

19. (No1)
   0.00032375 prot_P21673 [extracellular] + pmet_HMR_8603 [cytosol] => CoA [cytosol] + H+ [cytosol] + N-acetylputrescine [cytosol]
   Genes: SAT1

20. (arm)
   H2O + N-acetylputrescine + O2 => pmet_HMR_8604  (cytosol)
   Genes: AOC1 or MAOB or AOC3 or AOC2 or MAOA

21. (No1)
   6.9444e-05 prot_P19801 [extracellular] + pmet_HMR_8604 [cytosol] => H+ [cytosol] + H2O2 [cytosol] + N4-acetylaminobutanal [cytosol] + NH3 [cytosol]
   Genes: AOC1

22. (arm)
   H2O + N4-acetylaminobutanal + NAD+ => pmet_HMR_8605  (cytosol)
   Genes: ALDH3A2 or ALDH2 or ALDH1B1 or ALDH9A1 or ALDH7A1

23. (No1)
   7.9365e-05 prot_P51648 [extracellular] + pmet_HMR_8605 [cytosol] => 4-acetamidobutanoate [cytosol] + 2 H+ [cytosol] + NADH [cytosol]
   Genes: ALDH3A2

24. (No2)
   7.9365e-05 prot_P05091 [extracellular] + pmet_HMR_8605 [cytosol] => 4-acetamidobutanoate [cytosol] + 2 H+ [cytosol] + NADH [cytosol]
   Genes: ALDH2

25. (No3)
   7.9365e-05 prot_P30837 [extracellular] + pmet_HMR_8605 [cytosol] => 4-acetamidobutanoate [cytosol] + 2 H+ [cytosol] + NADH [cytosol]
   Genes: ALDH1B1

26. (No4)
   7.9365e-05 prot_P49189 [extracellular] + pmet_HMR_8605 [cytosol] => 4-acetamidobutanoate [cytosol] + 2 H+ [cytosol] + NADH [cytosol]
   Genes: ALDH9A1

27. (No5)
   7.9365e-05 prot_P49419 [extracellular] + pmet_HMR_8605 [cytosol] => 4-acetamidobutanoate [cytosol] + 2 H+ [cytosol] + NADH [cytosol]
   Genes: ALDH7A1

28. (No2)
   pmet_HMR_8604 [cytosol] + 5.144e-05 prot_P27338 [extracellular] => H+ [cytosol] + H2O2 [cytosol] + N4-acetylaminobutanal [cytosol] + NH3 [cytosol]
   Genes: MAOB

29. (No3)
   2.5253e-06 prot_Q16853 [extracellular] + pmet_HMR_8604 [cytosol] => H+ [cytosol] + H2O2 [cytosol] + N4-acetylaminobutanal [cytosol] + NH3 [cytosol]
   Genes: AOC3

30. (No4)
   2.5253e-06 prot_O75106 [extracellular] + pmet_HMR_8604 [cytosol] => H+ [cytosol] + H2O2 [cytosol] + N4-acetylaminobutanal [cytosol] + NH3 [cytosol]
   Genes: AOC2

31. (No5)
   pmet_HMR_8604 [cytosol] + 5.144e-05 prot_P21397 [extracellular] => H+ [cytosol] + H2O2 [cytosol] + N4-acetylaminobutanal [cytosol] + NH3 [cytosol]
   Genes: MAOA

32. (No2)
   0.00032375 prot_Q96F10 [extracellular] + pmet_HMR_8603 [cytosol] => CoA [cytosol] + H+ [cytosol] + N-acetylputrescine [cytosol]
   Genes: SAT2

33. (reversible) (arm)
   acetyl-CoA + spermine => pmet_HMR_6929_REV  (cytosol)
   Genes: SAT1 or SAT2

34. (reversible) (No1)
   5.5556e-05 prot_P21673 [extracellular] + pmet_HMR_6929_REV [cytosol] => CoA [cytosol] + H+ [cytosol] + N1-acetylspermine [cytosol]
   Genes: SAT1

35. (arm)
   CoA + H+ + N1-acetylspermine => pmet_HMR_6929  (cytosol)
   Genes: SAT1 or SAT2

36. (No1)
   0.0023148 prot_P21673 [extracellular] + pmet_HMR_6929 [cytosol] => acetyl-CoA [cytosol] + spermine [cytosol]
   Genes: SAT1

37. (reversible) (arm)
   acetyl-CoA + spermidine => pmet_HMR_6938_REV  (cytosol)
   Genes: SAT1 or SAT2

38. (reversible) (No1)
   3.1928e-05 prot_P21673 [extracellular] + pmet_HMR_6938_REV [cytosol] => CoA [cytosol] + H+ [cytosol] + N1-acetylspermidine [cytosol]
   Genes: SAT1

39. (arm)
   CoA + H+ + N1-acetylspermidine => pmet_HMR_6938  (cytosol)
   Genes: SAT1 or SAT2

40. (No1)
   4.9383e-06 prot_P21673 [extracellular] + pmet_HMR_6938 [cytosol] => acetyl-CoA [cytosol] + spermidine [cytosol]
   Genes: SAT1

41. (arm)
   S-adenosylmethioninamine + spermidine => pmet_HMR_4077  (cytosol)
   Genes: SMS or SRM

42. (No1)
   pmet_HMR_4077 [cytosol] + 8.6806e-06 prot_P52788 [extracellular] => 5-methylthioadenosine [cytosol] + H+ [cytosol] + spermine [cytosol]
   Genes: SMS

43. (arm)
   H2O + O2 + spermine => pmet_HMR_6931  (cytosol)
   Genes: AOC1 or AOC3 or AOC2

44. (No1)
   6.9444e-05 prot_P19801 [extracellular] + pmet_HMR_6931 [cytosol] => H+ [cytosol] + H2O2 [cytosol] + NH3 [cytosol] + spermine monoaldehyde [cytosol]
   Genes: AOC1

45. (arm)
   H2O + O2 + spermine monoaldehyde => pmet_HMR_6934  (cytosol)
   Genes: AOC1 or AOC3 or AOC2

46. (No1)
   6.9444e-05 prot_P19801 [extracellular] + pmet_HMR_6934 [cytosol] => H+ [cytosol] + H2O2 [cytosol] + NH3 [cytosol] + spermine dialdehyde [cytosol]
   Genes: AOC1

47. (No2)
   2.5253e-06 prot_Q16853 [extracellular] + pmet_HMR_6934 [cytosol] => H+ [cytosol] + H2O2 [cytosol] + NH3 [cytosol] + spermine dialdehyde [cytosol]
   Genes: AOC3

48. (No3)
   2.5253e-06 prot_O75106 [extracellular] + pmet_HMR_6934 [cytosol] => H+ [cytosol] + H2O2 [cytosol] + NH3 [cytosol] + spermine dialdehyde [cytosol]
   Genes: AOC2

49. (reversible) (arm)
   H2O + NAD+ + spermine monoaldehyde => pmet_HMR_6973_REV  (cytosol)
   Genes: FAR2 or ALDH8A1 or FAR1

50. (reversible) (No1)
   1.3959e-06 prot_Q96K12 [extracellular] + pmet_HMR_6973_REV [cytosol] => 2 H+ [cytosol] + NADH [cytosol] + spermic acid 1 [cytosol]
   Genes: FAR2

51. (arm)
   2 H+ + NADH + spermic acid 1 => pmet_HMR_6973  (cytosol)
   Genes: FAR2 or ALDH8A1 or FAR1

52. (No1)
   2.6709e-06 prot_Q96K12 [extracellular] + pmet_HMR_6973 [cytosol] => H2O [cytosol] + NAD+ [cytosol] + spermine monoaldehyde [cytosol]
   Genes: FAR2

53. (No2)
   2.6709e-06 prot_Q9H2A2 [extracellular] + pmet_HMR_6973 [cytosol] => H2O [cytosol] + NAD+ [cytosol] + spermine monoaldehyde [cytosol]
   Genes: ALDH8A1

54. (No3)
   2.6709e-06 prot_Q8WVX9 [extracellular] + pmet_HMR_6973 [cytosol] => H2O [cytosol] + NAD+ [cytosol] + spermine monoaldehyde [cytosol]
   Genes: FAR1

55. (reversible) (No2)
   1.3959e-06 prot_Q9H2A2 [extracellular] + pmet_HMR_6973_REV [cytosol] => 2 H+ [cytosol] + NADH [cytosol] + spermic acid 1 [cytosol]
   Genes: ALDH8A1

56. (reversible) (No3)
   1.3959e-06 prot_Q8WVX9 [extracellular] + pmet_HMR_6973_REV [cytosol] => 2 H+ [cytosol] + NADH [cytosol] + spermic acid 1 [cytosol]
   Genes: FAR1

57. (No2)
   2.5253e-06 prot_Q16853 [extracellular] + pmet_HMR_6931 [cytosol] => H+ [cytosol] + H2O2 [cytosol] + NH3 [cytosol] + spermine monoaldehyde [cytosol]
   Genes: AOC3

58. (No3)
   2.5253e-06 prot_O75106 [extracellular] + pmet_HMR_6931 [cytosol] => H+ [cytosol] + H2O2 [cytosol] + NH3 [cytosol] + spermine monoaldehyde [cytosol]
   Genes: AOC2

59. (No2)
   0.0001462 prot_P19623 [extracellular] + pmet_HMR_4077 [cytosol] => 5-methylthioadenosine [cytosol] + H+ [cytosol] + spermine [cytosol]
   Genes: SRM

60. (arm)
   H2O + O2 + spermidine => pmet_HMR_6941  (cytosol)
   Genes: AOC1 or AOC3 or AOC2

61. (No1)
   2.4757e-08 prot_P19801 [extracellular] + pmet_HMR_6941 [cytosol] => H+ [cytosol] + H2O2 [cytosol] + NH3 [cytosol] + spermidine monoaldehyde 1 [cytosol]
   Genes: AOC1

62. (arm)
   H2O + O2 + spermidine monoaldehyde 1 => pmet_HMR_6947  (cytosol)
   Genes: AOC1 or AOC3 or AOC2

63. (No1)
   6.9444e-05 prot_P19801 [extracellular] + pmet_HMR_6947 [cytosol] => H+ [cytosol] + H2O2 [cytosol] + NH3 [cytosol] + spermidine dialdehyde [cytosol]
   Genes: AOC1

64. (No2)
   2.5253e-06 prot_Q16853 [extracellular] + pmet_HMR_6947 [cytosol] => H+ [cytosol] + H2O2 [cytosol] + NH3 [cytosol] + spermidine dialdehyde [cytosol]
   Genes: AOC3

65. (No3)
   2.5253e-06 prot_O75106 [extracellular] + pmet_HMR_6947 [cytosol] => H+ [cytosol] + H2O2 [cytosol] + NH3 [cytosol] + spermidine dialdehyde [cytosol]
   Genes: AOC2

66. (arm)
   H2O + NAD+ + spermidine monoaldehyde 1 => pmet_HMR_6953  (cytosol)
   Genes: FAR2 or ALDH8A1 or FAR1

67. (No1)
   pmet_HMR_6953 [cytosol] + 1.3959e-06 prot_Q96K12 [extracellular] => 2 H+ [cytosol] + NADH [cytosol] + putreanine [cytosol]
   Genes: FAR2

68. (No2)
   pmet_HMR_6953 [cytosol] + 1.3959e-06 prot_Q9H2A2 [extracellular] => 2 H+ [cytosol] + NADH [cytosol] + putreanine [cytosol]
   Genes: ALDH8A1

69. (No3)
   pmet_HMR_6953 [cytosol] + 1.3959e-06 prot_Q8WVX9 [extracellular] => 2 H+ [cytosol] + NADH [cytosol] + putreanine [cytosol]
   Genes: FAR1

70. (No2)
   2.5253e-06 prot_Q16853 [extracellular] + pmet_HMR_6941 [cytosol] => H+ [cytosol] + H2O2 [cytosol] + NH3 [cytosol] + spermidine monoaldehyde 1 [cytosol]
   Genes: AOC3

71. (No3)
   2.5253e-06 prot_O75106 [extracellular] + pmet_HMR_6941 [cytosol] => H+ [cytosol] + H2O2 [cytosol] + NH3 [cytosol] + spermidine monoaldehyde 1 [cytosol]
   Genes: AOC2

72. (arm)
   H2O + O2 + spermidine => pmet_HMR_6944  (cytosol)
   Genes: AOC1 or AOC3 or AOC2

73. (No1)
   2.4757e-08 prot_P19801 [extracellular] + pmet_HMR_6944 [cytosol] => H+ [cytosol] + H2O2 [cytosol] + NH3 [cytosol] + spermidine monoaldehyde 2 [cytosol]
   Genes: AOC1

74. (arm)
   H2O + O2 + spermidine monoaldehyde 2 => pmet_HMR_6950  (cytosol)
   Genes: AOC1 or AOC3 or AOC2

75. (No1)
   6.9444e-05 prot_P19801 [extracellular] + pmet_HMR_6950 [cytosol] => H+ [cytosol] + H2O2 [cytosol] + NH3 [cytosol] + spermidine dialdehyde [cytosol]
   Genes: AOC1

76. (No2)
   2.5253e-06 prot_Q16853 [extracellular] + pmet_HMR_6950 [cytosol] => H+ [cytosol] + H2O2 [cytosol] + NH3 [cytosol] + spermidine dialdehyde [cytosol]
   Genes: AOC3

77. (No3)
   2.5253e-06 prot_O75106 [extracellular] + pmet_HMR_6950 [cytosol] => H+ [cytosol] + H2O2 [cytosol] + NH3 [cytosol] + spermidine dialdehyde [cytosol]
   Genes: AOC2

78. (arm)
   H2O + NAD+ + spermidine monoaldehyde 2 => pmet_HMR_6954  (cytosol)
   Genes: FAR2 or ALDH8A1 or FAR1

79. (No1)
   1.3959e-06 prot_Q96K12 [extracellular] + pmet_HMR_6954 [cytosol] => 2 H+ [cytosol] + isoputreanine [cytosol] + NADH [cytosol]
   Genes: FAR2

80. (No2)
   1.3959e-06 prot_Q9H2A2 [extracellular] + pmet_HMR_6954 [cytosol] => 2 H+ [cytosol] + isoputreanine [cytosol] + NADH [cytosol]
   Genes: ALDH8A1

81. (No3)
   1.3959e-06 prot_Q8WVX9 [extracellular] + pmet_HMR_6954 [cytosol] => 2 H+ [cytosol] + isoputreanine [cytosol] + NADH [cytosol]
   Genes: FAR1

82. (No2)
   2.5253e-06 prot_Q16853 [extracellular] + pmet_HMR_6944 [cytosol] => H+ [cytosol] + H2O2 [cytosol] + NH3 [cytosol] + spermidine monoaldehyde 2 [cytosol]
   Genes: AOC3

83. (No3)
   2.5253e-06 prot_O75106 [extracellular] + pmet_HMR_6944 [cytosol] => H+ [cytosol] + H2O2 [cytosol] + NH3 [cytosol] + spermidine monoaldehyde 2 [cytosol]
   Genes: AOC2

84. (reversible) (No1)
   NAD+ [cytosol] + spermidine [cytosol] + 0.018519 prot_P49366 [extracellular] => dehydrospermidine [cytosol] + H+ [cytosol] + NADH [cytosol]
   Genes: DHPS

85. (No1)
   dehydrospermidine [cytosol] + H+ [cytosol] + NADH [cytosol] + 0.005848 prot_P49366 [extracellular] => NAD+ [cytosol] + spermidine [cytosol]
   Genes: DHPS

86. (reversible) (No1)
   lysine [cytosol] + spermidine [cytosol] + 0.018519 prot_P49366 [extracellular] => 1,3-diaminopropane [cytosol] + deoxyhypusine [cytosol]
   Genes: DHPS

87. (No1)
   1,3-diaminopropane [cytosol] + 1-pyrroline [cytosol] + 0.005848 prot_P49366 [extracellular] => dehydrospermidine [cytosol]
   Genes: DHPS

88. (reversible) (No1)
   dehydrospermidine [cytosol] + 0.005848 prot_P49366 [extracellular] => 1,3-diaminopropane [cytosol] + 1-pyrroline [cytosol]
   Genes: DHPS

89. (No1)
   1,3-diaminopropane [cytosol] + deoxyhypusine [cytosol] + 0.005848 prot_P49366 [extracellular] => lysine [cytosol] + spermidine [cytosol]
   Genes: DHPS

90. (No2)
   4.9383e-06 prot_Q96F10 [extracellular] + pmet_HMR_6938 [cytosol] => acetyl-CoA [cytosol] + spermidine [cytosol]
   Genes: SAT2

91. (arm)
   H2O + N1-acetylspermidine + O2 => pmet_HMR_6961  (cytosol)
   Genes: SMOX or PAOX

92. (No1)
   4.0611e-07 prot_Q9NWM0 [extracellular] + pmet_HMR_6961 [cytosol] => acetamidopropanal [cytosol] + H2O2 [cytosol] + putrescine [cytosol]
   Genes: SMOX

93. (arm)
   H2O + O2 + putrescine => pmet_HMR_8606  (cytosol)
   Genes: AOC1 or AOC2

94. (No1)
   9.7466e-09 prot_P19801 [extracellular] + pmet_HMR_8606 [cytosol] => 4-aminobutanal [cytosol] + H+ [cytosol] + H2O2 [cytosol] + NH3 [cytosol]
   Genes: AOC1

95. (No2)
   2.5253e-06 prot_O75106 [extracellular] + pmet_HMR_8606 [cytosol] => 4-aminobutanal [cytosol] + H+ [cytosol] + H2O2 [cytosol] + NH3 [cytosol]
   Genes: AOC2

96. (No2)
   1.8519e-05 prot_Q6QHF9 [extracellular] + pmet_HMR_6961 [cytosol] => acetamidopropanal [cytosol] + H2O2 [cytosol] + putrescine [cytosol]
   Genes: PAOX

97. (reversible) (No2)
   3.1928e-05 prot_Q96F10 [extracellular] + pmet_HMR_6938_REV [cytosol] => CoA [cytosol] + H+ [cytosol] + N1-acetylspermidine [cytosol]
   Genes: SAT2

98. (No2)
   0.0023148 prot_Q96F10 [extracellular] + pmet_HMR_6929 [cytosol] => acetyl-CoA [cytosol] + spermine [cytosol]
   Genes: SAT2

99. (arm)
   H2O + N1-acetylspermine + O2 => pmet_HMR_6958  (cytosol)
   Genes: SMOX or PAOX

100. (No1)
   pmet_HMR_6958 [cytosol] + 0.00099206 prot_Q9NWM0 [extracellular] => acetamidopropanal [cytosol] + H2O2 [cytosol] + spermidine [cytosol]
   Genes: SMOX

101. (No2)
   pmet_HMR_6958 [cytosol] + 8.7627e-06 prot_Q6QHF9 [extracellular] => acetamidopropanal [cytosol] + H2O2 [cytosol] + spermidine [cytosol]
   Genes: PAOX

102. (reversible) (No2)
   5.5556e-05 prot_Q96F10 [extracellular] + pmet_HMR_6929_REV [cytosol] => CoA [cytosol] + H+ [cytosol] + N1-acetylspermine [cytosol]
   Genes: SAT2

103. (arm)
   H2O + N1,N12-diacetylspermine + O2 => pmet_HMR_6963  (cytosol)
   Genes: SMOX or PAOX

104. (No1)
   3.6792e-05 prot_Q9NWM0 [extracellular] + pmet_HMR_6963 [cytosol] => acetamidopropanal [cytosol] + H2O2 [cytosol] + N1-acetylspermidine [cytosol]
   Genes: SMOX

105. (No2)
   8.7627e-06 prot_Q6QHF9 [extracellular] + pmet_HMR_6963 [cytosol] => acetamidopropanal [cytosol] + H2O2 [cytosol] + N1-acetylspermidine [cytosol]
   Genes: PAOX

106. (No1)
   H+ + ornithine + 3.5704e-06 prot_P11926 => CO2 + putrescine  (extracellular)
   Genes: ODC1

107. (arm)
   H2O + O2 + putrescine => pmet_HMR_4423  (extracellular)
   Genes: AOC1 or AOC3 or AOC2

108. (No1)
   pmet_HMR_4423 + 9.7466e-09 prot_P19801 => 4-aminobutanal + H+ + H2O2 + NH3  (extracellular)
   Genes: AOC1

109. (No2)
   pmet_HMR_4423 + 2.5253e-06 prot_Q16853 => 4-aminobutanal + H+ + H2O2 + NH3  (extracellular)
   Genes: AOC3

110. (No3)
   pmet_HMR_4423 + 2.5253e-06 prot_O75106 => 4-aminobutanal + H+ + H2O2 + NH3  (extracellular)
   Genes: AOC2

111. (arm)
   H2O + O2 + spermine => pmet_HMR_6932  (extracellular)
   Genes: AOC1 or AOC3 or AOC2

112. (No1)
   6.9444e-05 prot_P19801 + pmet_HMR_6932 => H+ + H2O2 + NH3 + spermine monoaldehyde  (extracellular)
   Genes: AOC1

113. (arm)
   H2O + O2 + spermine monoaldehyde => pmet_HMR_6935  (extracellular)
   Genes: AOC1 or AOC3 or AOC2

114. (No1)
   6.9444e-05 prot_P19801 + pmet_HMR_6935 => H+ + H2O2 + NH3 + spermine dialdehyde  (extracellular)
   Genes: AOC1

115. (No2)
   2.5253e-06 prot_Q16853 + pmet_HMR_6935 => H+ + H2O2 + NH3 + spermine dialdehyde  (extracellular)
   Genes: AOC3

116. (No3)
   2.5253e-06 prot_O75106 + pmet_HMR_6935 => H+ + H2O2 + NH3 + spermine dialdehyde  (extracellular)
   Genes: AOC2

117. (No2)
   2.5253e-06 prot_Q16853 + pmet_HMR_6932 => H+ + H2O2 + NH3 + spermine monoaldehyde  (extracellular)
   Genes: AOC3

118. (No3)
   2.5253e-06 prot_O75106 + pmet_HMR_6932 => H+ + H2O2 + NH3 + spermine monoaldehyde  (extracellular)
   Genes: AOC2

119. (arm)
   H2O + O2 + spermidine => pmet_HMR_6942  (extracellular)
   Genes: AOC1 or AOC3 or AOC2

120. (No1)
   2.4757e-08 prot_P19801 + pmet_HMR_6942 => H+ + H2O2 + NH3 + spermidine monoaldehyde 1  (extracellular)
   Genes: AOC1

121. (arm)
   H2O + O2 + spermidine monoaldehyde 1 => pmet_HMR_6948  (extracellular)
   Genes: AOC1 or AOC3 or AOC2

122. (No1)
   6.9444e-05 prot_P19801 + pmet_HMR_6948 => H+ + H2O2 + NH3 + spermidine dialdehyde  (extracellular)
   Genes: AOC1

123. (No2)
   2.5253e-06 prot_Q16853 + pmet_HMR_6948 => H+ + H2O2 + NH3 + spermidine dialdehyde  (extracellular)
   Genes: AOC3

124. (No3)
   2.5253e-06 prot_O75106 + pmet_HMR_6948 => H+ + H2O2 + NH3 + spermidine dialdehyde  (extracellular)
   Genes: AOC2

125. (No2)
   2.5253e-06 prot_Q16853 + pmet_HMR_6942 => H+ + H2O2 + NH3 + spermidine monoaldehyde 1  (extracellular)
   Genes: AOC3

126. (No3)
   2.5253e-06 prot_O75106 + pmet_HMR_6942 => H+ + H2O2 + NH3 + spermidine monoaldehyde 1  (extracellular)
   Genes: AOC2

127. (arm)
   H2O + O2 + spermidine => pmet_HMR_6945  (extracellular)
   Genes: AOC1 or AOC3 or AOC2

128. (No1)
   2.4757e-08 prot_P19801 + pmet_HMR_6945 => H+ + H2O2 + NH3 + spermidine monoaldehyde 2  (extracellular)
   Genes: AOC1

129. (arm)
   H2O + O2 + spermidine monoaldehyde 2 => pmet_HMR_6951  (extracellular)
   Genes: AOC1 or AOC3 or AOC2

130. (No1)
   6.9444e-05 prot_P19801 + pmet_HMR_6951 => H+ + H2O2 + NH3 + spermidine dialdehyde  (extracellular)
   Genes: AOC1

131. (No2)
   2.5253e-06 prot_Q16853 + pmet_HMR_6951 => H+ + H2O2 + NH3 + spermidine dialdehyde  (extracellular)
   Genes: AOC3

132. (No3)
   2.5253e-06 prot_O75106 + pmet_HMR_6951 => H+ + H2O2 + NH3 + spermidine dialdehyde  (extracellular)
   Genes: AOC2

133. (No2)
   2.5253e-06 prot_Q16853 + pmet_HMR_6945 => H+ + H2O2 + NH3 + spermidine monoaldehyde 2  (extracellular)
   Genes: AOC3

134. (No3)
   2.5253e-06 prot_O75106 + pmet_HMR_6945 => H+ + H2O2 + NH3 + spermidine monoaldehyde 2  (extracellular)
   Genes: AOC2

135. (arm)
   arginine + H2O => pmet_HMR_8426  (mitochondria)
   Genes: ARG2 or ARG1

136. (No1)
   2.4539e-07 prot_P78540 [extracellular] + pmet_HMR_8426 [mitochondria] => ornithine [mitochondria] + urea [mitochondria]
   Genes: ARG2

137. (No1)
   AKG [mitochondria] + ornithine [mitochondria] + 2.8534e-06 prot_P04181 [extracellular] => glutamate [mitochondria] + L-glutamate 5-semialdehyde [mitochondria]
   Genes: OAT

138. (No1)
   glutamate [mitochondria] + 2 H+ [mitochondria] + NADH [mitochondria] + 2.3148e-05 prot_P30038 [extracellular] => H2O [mitochondria] + L-glutamate 5-semialdehyde [mitochondria] + NAD+ [mitochondria]
   Genes: ALDH4A1

139. (reversible) (No1)
   H2O [mitochondria] + L-glutamate 5-semialdehyde [mitochondria] + NAD+ [mitochondria] + 2.3148e-05 prot_P30038 [extracellular] => glutamate [mitochondria] + 2 H+ [mitochondria] + NADH [mitochondria]
   Genes: ALDH4A1

140. (No1)
   ATP [mitochondria] + glutamate [mitochondria] + 3.1271e-06 prot_P54886 [extracellular] => ADP [mitochondria] + glutamyl-5-phosphate [mitochondria]
   Genes: ALDH18A1

141. (No1)
   glutamyl-5-phosphate [mitochondria] + H+ [mitochondria] + NADPH [mitochondria] + 3.1271e-06 prot_P54886 [extracellular] => L-glutamate 5-semialdehyde [mitochondria] + NADP+ [mitochondria] + Pi [mitochondria]
   Genes: ALDH18A1

142. (reversible) (No1)
   glutamate [mitochondria] + L-glutamate 5-semialdehyde [mitochondria] + 2.8534e-06 prot_P04181 [extracellular] => AKG [mitochondria] + ornithine [mitochondria]
   Genes: OAT

143. (arm)
   AKG + O2 + proline => pmet_HMR_4777  (mitochondria)
   Genes: P4HA2 or P4HA1 or P4HA3

144. (No1)
   3.5613e-05 prot_O15460 [extracellular] + pmet_HMR_4777 [mitochondria] => CO2 [mitochondria] + succinate [mitochondria] + trans-4-hydroxy-L-proline [mitochondria]
   Genes: P4HA2

145. HMR 4783, EC 1.5.99.-
   2 H+ + O2 + trans-4-hydroxy-L-proline => 2 H2O + L-1-pyrroline-3-hydroxy-5-carboxylate  (mitochondria)

146. (No1)
   2 H2O [mitochondria] + L-1-pyrroline-3-hydroxy-5-carboxylate [mitochondria] + NAD+ [mitochondria] + 2.3148e-05 prot_P30038 [extracellular] => H+ [mitochondria] + L-erythro-4-hydroxyglutamate [mitochondria] + NADH [mitochondria]
   Genes: ALDH4A1

147. (arm)
   AKG + L-erythro-4-hydroxyglutamate => pmet_HMR_4786  (mitochondria)
   Genes: GOT1 or GOT2

148. (No1)
   8.6266e-07 prot_P17174 [extracellular] + pmet_HMR_4786 [mitochondria] => 4-hydroxy-2-oxoglutarate [mitochondria] + glutamate [mitochondria]
   Genes: GOT1

149. (No1)
   4-hydroxy-2-oxoglutarate [mitochondria] + 4.5537e-05 prot_Q86XE5 [extracellular] => glyoxalate [mitochondria] + pyruvate [mitochondria]
   Genes: HOGA1

150. (No1)
   acetyl-CoA [mitochondria] + glutamate [mitochondria] + 7.2117e-05 prot_Q8N159 [extracellular] => CoA [mitochondria] + H+ [mitochondria] + N-acetyl-L-glutamate [mitochondria]
   Genes: NAGS

151. (No2)
   6.3131e-07 prot_P00505 [extracellular] + pmet_HMR_4786 [mitochondria] => 4-hydroxy-2-oxoglutarate [mitochondria] + glutamate [mitochondria]
   Genes: GOT2

152. (No1)
   2 H+ [mitochondria] + L-erythro-4-hydroxyglutamate [mitochondria] + NADH [mitochondria] + 2.3148e-05 prot_P30038 [extracellular] => H2O [mitochondria] + L-4-hydroxyglutamate semialdehyde [mitochondria] + NAD+ [mitochondria]
   Genes: ALDH4A1

153. (reversible) (No1)
   L-4-hydroxyglutamate semialdehyde [mitochondria] + 2.3148e-05 prot_P30038 [extracellular] => H+ [mitochondria] + H2O [mitochondria] + L-1-pyrroline-3-hydroxy-5-carboxylate [mitochondria]
   Genes: ALDH4A1

154. (No1)
   2 H2O [mitochondria] + L-1-pyrroline-3-hydroxy-5-carboxylate [mitochondria] + NADP+ [mitochondria] + 9.2593e-05 prot_P30038 [extracellular] => H+ [mitochondria] + L-erythro-4-hydroxyglutamate [mitochondria] + NADPH [mitochondria]
   Genes: ALDH4A1

155. (No1)
   L-erythro-4-hydroxyglutamate [mitochondria] + OAA [mitochondria] + 6.3131e-07 prot_P00505 [extracellular] => 4-hydroxy-2-oxoglutarate [mitochondria] + aspartate [mitochondria]
   Genes: GOT2

156. (No1)
   H+ [mitochondria] + H2O [mitochondria] + L-1-pyrroline-3-hydroxy-5-carboxylate [mitochondria] + 2.3148e-05 prot_P30038 [extracellular] => L-4-hydroxyglutamate semialdehyde [mitochondria]
   Genes: ALDH4A1

157. (reversible) (No1)
   H2O [mitochondria] + L-4-hydroxyglutamate semialdehyde [mitochondria] + NAD+ [mitochondria] + 2.3148e-05 prot_P30038 [extracellular] => 2 H+ [mitochondria] + L-erythro-4-hydroxyglutamate [mitochondria] + NADH [mitochondria]
   Genes: ALDH4A1

158. (arm)
   NAD+ + trans-4-hydroxy-L-proline => pmet_HMR_4779  (mitochondria)
   Genes: PYCR3 or PYCR2 or PYCR1 or LEFTY1 or ENSG00000276657

159. (No1)
   1.2742e-06 prot_Q53H96 [extracellular] + pmet_HMR_4779 [mitochondria] => 2 H+ [mitochondria] + L-1-pyrroline-3-hydroxy-5-carboxylate [mitochondria] + NADH [mitochondria]
   Genes: PYCR3

160. (No2)
   1.2742e-06 prot_Q96C36 [extracellular] + pmet_HMR_4779 [mitochondria] => 2 H+ [mitochondria] + L-1-pyrroline-3-hydroxy-5-carboxylate [mitochondria] + NADH [mitochondria]
   Genes: PYCR2

161. (No3)
   1.2742e-06 prot_P32322 [extracellular] + pmet_HMR_4779 [mitochondria] => 2 H+ [mitochondria] + L-1-pyrroline-3-hydroxy-5-carboxylate [mitochondria] + NADH [mitochondria]
   Genes: PYCR1

162. (No4)
   1.2742e-06 prot_O75610 [extracellular] + pmet_HMR_4779 [mitochondria] => 2 H+ [mitochondria] + L-1-pyrroline-3-hydroxy-5-carboxylate [mitochondria] + NADH [mitochondria]
   Genes: LEFTY1

163. (arm)
   NADP+ + trans-4-hydroxy-L-proline => pmet_HMR_4781  (mitochondria)
   Genes: PYCR3 or PYCR2 or PYCR1 or LEFTY1 or ENSG00000276657

164. (No1)
   5.0505e-06 prot_Q53H96 [extracellular] + pmet_HMR_4781 [mitochondria] => 2 H+ [mitochondria] + L-1-pyrroline-3-hydroxy-5-carboxylate [mitochondria] + NADPH [mitochondria]
   Genes: PYCR3

165. (No2)
   5.0505e-06 prot_Q96C36 [extracellular] + pmet_HMR_4781 [mitochondria] => 2 H+ [mitochondria] + L-1-pyrroline-3-hydroxy-5-carboxylate [mitochondria] + NADPH [mitochondria]
   Genes: PYCR2

166. (No3)
   5.0505e-06 prot_P32322 [extracellular] + pmet_HMR_4781 [mitochondria] => 2 H+ [mitochondria] + L-1-pyrroline-3-hydroxy-5-carboxylate [mitochondria] + NADPH [mitochondria]
   Genes: PYCR1

167. (No4)
   5.0505e-06 prot_O75610 [extracellular] + pmet_HMR_4781 [mitochondria] => 2 H+ [mitochondria] + L-1-pyrroline-3-hydroxy-5-carboxylate [mitochondria] + NADPH [mitochondria]
   Genes: LEFTY1

168. (No2)
   3.5613e-05 prot_P13674 [extracellular] + pmet_HMR_4777 [mitochondria] => CO2 [mitochondria] + succinate [mitochondria] + trans-4-hydroxy-L-proline [mitochondria]
   Genes: P4HA1

169. (No3)
   3.5613e-05 prot_Q7Z4N8 [extracellular] + pmet_HMR_4777 [mitochondria] => CO2 [mitochondria] + succinate [mitochondria] + trans-4-hydroxy-L-proline [mitochondria]
   Genes: P4HA3

170. (reversible) (No1)
   carbamoyl-phosphate [mitochondria] + ornithine [mitochondria] + 1.4854e-06 prot_P00480 [extracellular] => citrulline [mitochondria] + H+ [mitochondria] + Pi [mitochondria]
   Genes: OTC